One subsystem of AGORA2 Escherichia coli 10 0821, a genome-scale metabolic model of Escherichia coli 10 0821, version 2.01: 16 reactions and 18 genes.

1. ATP:2-deoxy-5-hydroxymethylcytidine-5-diphosphate phosphotransferase
   2-Deoxy-5-hydroxymethylcytidine-5-diphosphate + ATP ⇌ 2-Deoxy-5-hydroxymethylcytidine-5-triphosphate + ADP  (cytosol)
   Genes: WP_000963837.1

2. Cytosine Deaminase, EC 3.5.4.1
   cytosine + H2O + H+ → Ammonium + uracil  (cytosol)
   Genes: WP_001301830.1 or BD73_RS20650

3. Pyrimidine-Nucleoside Phosphorylase (Uracil), EC 2.4.2.2, 2.4.2.3
   phosphate + Uridine ⇌ alpha-D-Ribose 1-phosphate + uracil  (cytosol)
   Genes: BD73_RS02940 or WP_000045180.1

4. dCTP aminohydrolase (dUMP-forming)
   dCTP + 2 H2O → dUMP + Ammonium + Diphosphate  (cytosol)
   Genes: BD73_RS10630 or WP_000553550.1

5. 5-Nucleotidase (dUMP), EC 3.1.3.5, 3.1.3.89
   dUMP + H2O → Deoxyuridine + phosphate  (cytosol)
   Genes: BD73_RS19935 or BD73_RS07915

6. Dihydropyrimidinase (5, 6-Dihydrouracil), EC 3.5.2.2
   5,6-dihydrouracil + H2O → N-carbamoyl-beta-alaninate + H+  (cytosol)
   Genes: BD73_RS01180

7. Dihydropyrimidinase (Dihydrothymine), EC 3.5.2.2
   5,6-dihydrothymine + H2O → 3-Ureidoisobutyrate + H+  (cytosol)
   Genes: BD73_RS01180

8. DUTP Diphosphatase, EC 3.6.1.-, 3.6.1.23, 3.6.1.9
   dUTP + H2O → dUMP + H+ + Diphosphate  (cytosol)
   Genes: (BD73_RS04135 or WP_000976070.1) or (WP_001281927.1 or WP_001301859.1 or BD73_RS06400)

9. 5-Methylcytosine aminohydrolase, EC 3.5.4.1
   5-Methylcytosine + H2O + H+ → Ammonium + Thymine  (cytosol)
   Genes: BD73_RS20650 or WP_001301830.1

10. Thymidine Phosphorylase, EC 2.4.2.2, 2.4.2.4
   phosphate + Thymidine ⇌ 2-Deoxy-D-ribose 1-phosphate + Thymine  (cytosol)
   Genes: WP_000477811.1 or BD73_RS22605

11. 5-Nucleotidase (UMP), EC 3.1.3.5
   H2O + UMP → phosphate + Uridine  (cytosol)
   Genes: BD73_RS19935

12. 5-Nucleotidase (dCMP), EC 3.1.3.5, 3.1.3.89
   dCMP + H2O → Deoxycytidine + phosphate  (cytosol)
   Genes: BD73_RS19935

13. Deoxycytidine Deaminase, EC 3.5.4.5
   Deoxycytidine + H2O + H+ → Deoxyuridine + Ammonium  (cytosol)
   Genes: (BD73_RS10630 or WP_000553550.1) or BD73_RS19670

14. 5-Nucleotidase (CMP), EC 3.1.3.5, 3.1.3.91
   CMP + H2O → Cytidine + phosphate  (cytosol)
   Genes: BD73_RS19935

15. Cytidine Deaminase, EC 3.5.4.5
   Cytidine + H2O + H+ → Ammonium + Uridine  (cytosol)
   Genes: (WP_000553550.1 or BD73_RS10630) or BD73_RS19670

16. 5-Nucleotidase (dTMP), EC 3.1.3.35, 3.1.3.5, 3.1.3.89
   dTMP + H2O → phosphate + Thymidine  (cytosol)
   Genes: BD73_RS19935

Genes: WP_000963837.1, WP_001301830.1, BD73_RS20650, WP_000553550.1, BD73_RS10630, BD73_RS19670, BD73_RS01180, BD73_RS04135, WP_000976070.1, WP_001281927.1, WP_001301859.1, BD73_RS06400, BD73_RS19935, BD73_RS07915, BD73_RS02940, WP_000045180.1, WP_000477811.1, BD73_RS22605

Subsystem: Pyrimidine catabolism